One subsystem of Prokaryote_Universal (emmamglass/reconstructor), a genome-scale metabolic model of an organism or community that the file does not name: 7 reactions.
The model file names no subsystems; reactions are grouped by the subsystem or pathway that their identifiers have in BiGG, VMH, KEGG or MetaCyc, so a group may be only a fragment of its pathway.

1. RXN-12642, EC 1.1.1.102
   NADP + (2S,3R)-1,3-dihydroxyicosan-2-aminium <=> NADPH + H+ + (2S)-1-hydroxy-3-oxoeicosan-2-aminium  (cytosol)

2. RXN-12642, EC 1.1.1.102
   NADP + (2S,3R)-1,3-dihydroxyicosan-2-aminium <=> NADPH + H+ + (2S)-1-hydroxy-3-oxoeicosan-2-aminium  (cytosol)

3. ceramide synthase
   Phytosphingosine + Aldehydes <=> 3 H+ + Phytoceramides  (cytosol)

4. Inositol Phosphoceramide Synthase
   Alpha-hydroxyphytoceramides + 1-phosphatidyl-1D-myo-inositol <=> 1,2-Diacylglycerol (E.coli) + (4R)-4-hydroxy-N-[(2R)-2-hydroxy-very-long-chain-acyl]-1-O-[(1D-myo-inositol-1-O-yl)hydroxyphosphoryl]sphinganine  (cytosol)

5. rxn47905_c
   1-phosphatidyl-1D-myo-inositol + MIPC <=> 1,2-Diacylglycerol (E.coli) + M(IP)2C  (cytosol)

6. RXN3O-680, EC 2.4.1.-
   H+ + an inositol phosphate + MIPC <=> H2O + M(IP)2C  (cytosol)

7. inositol phosphorylceramide mannosyltransferase, EC 2.4.1.-
   GDP-mannose + (4R)-4-hydroxy-N-[(2R)-2-hydroxy-very-long-chain-acyl]-1-O-[(1D-myo-inositol-1-O-yl)hydroxyphosphoryl]sphinganine <=> GDP + MIPC  (cytosol)

Subsystem: sphingolipid biosynthesis (yeast)